NAD metabolism in Streptococcus agalactiae GB00874
Subsystem of AGORA2 Streptococcus agalactiae GB00874, a genome-scale metabolic model of Streptococcus agalactiae GB00874, version 2.01. It holds 14 reactions and 17 genes.

reaction | equation | compartment | EC | gene rule | PMID
NADK: NAD Kinase | ATP + Nicotinamide adenine dinucleotide => ADP + proton + Nicotinamide adenine dinucleotide phosphate | cytosol | 2.7.1.23 | SAG0343_RS117390 | -
NADK2: NAD kinase (dTTP) | dTTP + Nicotinamide adenine dinucleotide => dTDP + proton + Nicotinamide adenine dinucleotide phosphate | cytosol | 2.7.1.23 | SAG0343_RS117390 | -
NMNAT: nicotinamide-nucleotide adenylyltransferase | ATP + proton + NMN => Nicotinamide adenine dinucleotide + Diphosphate | cytosol | 2.7.7.1, 2.7.7.18 | SAG0343_RS120160 | -
NMNPH: NMN phosphatase | ADP + proton + NMN => ATP + N-Ribosylnicotinamide | cytosol | 3.1.3.2 | SAG0343_RS111735 | -
PNP: Purine-Nucleoside Phosphorylase | hydrogenphosphate + N-Ribosylnicotinamide <=> proton + Nicotinamide + alpha-D-Ribose 1-phosphate | cytosol | 2.4.2.-, 2.4.2.1 | (SAG0343_RS111920 or SAG0343_RS111910) or SAG0343_RS111910 or (deoD [WP_000022113.1] or WP_001866071.1 or WP_000173386.1) | -
NNAM: nicotinamidase | Water + Nicotinamide => Nicotinate + Ammonium | cytosol | 3.5.1.19 | SAG0343_RS120100 | -
NAPRT: NAPRTase | proton + Nicotinate + 5-Phospho-alpha-D-ribose 1-diphosphate => Nicotinate D-ribonucleotide + Diphosphate | cytosol | 2.4.2.11 | QOR44_RS01680 [WP_000276183.1] or SAG0343_RS116275 | -
NNATr: Nicotinate-Nucleotide Adenylyltransferase | ATP + proton + Nicotinate D-ribonucleotide => Deamino-NAD+ + Diphosphate | cytosol | 2.7.7.1, 2.7.7.18 | 1154934.3.395_4.peg | -
NADS1: NAD synthase (nh3) | ATP + Deamino-NAD+ + Ammonium => AMP + proton + Nicotinamide adenine dinucleotide + Diphosphate | cytosol | 6.3.1.5, 6.3.5.1 | 1154934.3.1189.peg | -
NADS2: NAD Synthase (Glutamine-Hydrolysing) | ATP + Deamino-NAD+ + L-glutamine + Water => AMP + L-glutamate + proton + Nicotinamide adenine dinucleotide + Diphosphate | cytosol | 6.3.5.1 | WP_001042250.1 | -
NNDMBRT: Nicotinate-nucleotide dimethylbenzimidazole phosphoribosyltransferase | 5,6-Dimethylbenzimidazole + Nicotinate D-ribonucleotide => N1-(5-Phospho-alpha-D-ribosyl)-5,6-dimethylbenzimidazole + proton + Nicotinate | cytosol | 2.4.2.21 | - | -
NP1_r: nucleotide phosphatase | proton + Nicotinate + alpha-D-Ribose 1-phosphate <=> Nicotinate D-ribonucleoside + hydrogenphosphate | cytosol | 2.4.2.1 | (SAG0343_RS111920 or SAG0343_RS111910) or (WP_001866071.1 or WP_000173386.1 or deoD [WP_000022113.1]) | -
NT5C: Nicotinate D-Ribonucleotide Phosphohydrolase | Water + Nicotinate D-ribonucleotide => Nicotinate D-ribonucleoside + hydrogenphosphate | cytosol | 3.1.3.-, 3.1.3.5 | SAG0343_RS121660 | -
NPR: NADH peroxidase | Hydrogen peroxide + proton + Nicotinamide adenine dinucleotide - reduced => 2 Water + Nicotinamide adenine dinucleotide | cytosol | - | (SAG0343_RS116180 or SAG0343_RS114635) or (SAG0343_RS116180 or SAG0343_RS114635) | -